Pathway: Nucleotide metabolism - Niabella soli
KEGG pathway nso01232
Organism: Niabella soli (Prokaryotes > Bacteria > Bacteroidota > Niabella)
Derived from the reference map by orthology, which does not show that the pathway is active here.
Class: Pathway map

Deoxyribonucleotide biosynthesis, ADP/GDP/CDP/UDP => dATP/dGTP/dCTP/dUTP (module M00053, complete in this genome)
(1) ADP => dADP. dADP + Thioredoxin disulfide + H2O <=> Thioredoxin + ADP (R02017, EC 1.17.4.1). Catalysed by ribonucleoside-diphosphate reductase alpha chain: NIASO_13220, NIASO_19845; ribonucleoside-diphosphate reductase beta chain: NIASO_13225.
(2) dADP <=> dATP. ATP + dADP <=> ADP + dATP (R01137, EC 2.7.4.6). Catalysed by nucleoside-diphosphate kinase: NIASO_04635.
(3) New starting compound: GDP => dGDP. dGDP + Thioredoxin disulfide + H2O <=> GDP + Thioredoxin (R02019, EC 1.17.4.1). Catalysed by ribonucleoside-diphosphate reductase alpha chain: NIASO_13220, NIASO_19845; ribonucleoside-diphosphate reductase beta chain: NIASO_13225.
(4) dGDP <=> dGTP. ATP + dGDP <=> ADP + dGTP (R01857, EC 2.7.4.6). Catalysed by nucleoside-diphosphate kinase: NIASO_04635.
(5) New starting compound: CDP => dCDP. dCDP + Thioredoxin disulfide + H2O <=> Thioredoxin + CDP (R02024, EC 1.17.4.1). Catalysed by ribonucleoside-diphosphate reductase alpha chain: NIASO_13220, NIASO_19845; ribonucleoside-diphosphate reductase beta chain: NIASO_13225.
(6) dCDP <=> dCTP. ATP + dCDP <=> ADP + dCTP (R02326, EC 2.7.4.6). Catalysed by nucleoside-diphosphate kinase: NIASO_04635.
(7) New starting compound: UDP <=> dUDP. dUDP + Thioredoxin disulfide + H2O <=> Thioredoxin + UDP (R02018, EC 1.17.4.1). Catalysed by ribonucleoside-diphosphate reductase alpha chain: NIASO_13220, NIASO_19845; ribonucleoside-diphosphate reductase beta chain: NIASO_13225.
(8) dUDP <=> dUTP. ATP + dUDP <=> ADP + dUTP (R02331, EC 2.7.4.6). Catalysed by nucleoside-diphosphate kinase: NIASO_04635.

Guanine ribonucleotide biosynthesis, IMP => GDP,GTP (module M00050, complete in this genome)
(1) IMP => Xanthosine 5'-phosphate. IMP + NAD+ + H2O <=> Xanthosine 5'-phosphate + NADH + H+ (R01130, EC 1.1.1.205). Catalysed by IMP dehydrogenase: NIASO_18335.
(2) Xanthosine 5'-phosphate => GMP. ATP + Xanthosine 5'-phosphate + Ammonia <=> AMP + Diphosphate + GMP (R01230, EC 6.3.5.2). Catalysed by GMP synthase (glutamine-hydrolysing): NIASO_11860. Alternatively: ATP + Xanthosine 5'-phosphate + L-Glutamine + H2O <=> AMP + Diphosphate + GMP + L-Glutamate (R01231, EC 6.3.5.2). Catalysed by GMP synthase (glutamine-hydrolysing): NIASO_11860.
(3) GMP <=> GDP. ATP + GMP <=> ADP + GDP (R00332, EC 2.7.4.8). Catalysed by guanylate kinase: NIASO_17830.
(4) GDP <=> GTP. ATP + GDP <=> ADP + GTP (R00330, EC 2.7.4.6). Catalysed by nucleoside-diphosphate kinase: NIASO_04635.

Pyrimidine ribonucleotide biosynthesis, UMP => UDP/UTP,CDP/CTP (module M00052, complete in this genome)
(1) UMP <=> UDP. ATP + UMP <=> ADP + UDP (R00158, EC 2.7.4.22). Catalysed by uridylate kinase: pyrH (NIASO_12675).
(2) UDP <=> UTP. ATP + UDP <=> ADP + UTP (R00156, EC 2.7.4.6). Catalysed by nucleoside-diphosphate kinase: NIASO_04635.
(3) UTP => CTP. ATP + UTP + Ammonia <=> ADP + Orthophosphate + CTP (R00571, EC 6.3.4.2). Catalysed by CTP synthase: pyrG (NIASO_00125). Alternatively: ATP + UTP + L-Glutamine + H2O <=> ADP + Orthophosphate + CTP + L-Glutamate (R00573, EC 6.3.4.2). Catalysed by CTP synthase: pyrG.
(4) CTP <=> CDP. ATP + CDP <=> ADP + CTP (R00570, EC 2.7.4.6). Catalysed by nucleoside-diphosphate kinase: NIASO_04635.

Adenine ribonucleotide biosynthesis, IMP => ADP,ATP (module M00049, complete in this genome)
(1) IMP => N6-(1,2-Dicarboxyethyl)-AMP. GTP + IMP + L-Aspartate <=> GDP + Orthophosphate + N6-(1,2-Dicarboxyethyl)-AMP (R01135, EC 6.3.4.4). Catalysed by adenylosuccinate synthase: NIASO_08410.
(2) N6-(1,2-Dicarboxyethyl)-AMP => AMP. N6-(1,2-Dicarboxyethyl)-AMP <=> Fumarate + AMP (R01083, EC 4.3.2.2). Catalysed by adenylosuccinate lyase: NIASO_05235.
(3) AMP <=> ADP. ATP + AMP <=> 2 ADP (R00127, EC 2.7.4.3). Catalysed by adenylate kinase: NIASO_14595, NIASO_17440.
(4) ADP <=> ATP. ATP + NDP <=> ADP + Nucleoside triphosphate (R00331, EC 2.7.4.6). Catalysed by nucleoside-diphosphate kinase: NIASO_04635.

Pyrimidine deoxyribonucleotide biosynthesis, UDP => dTTP (module M00938, partly present)
(1) UDP <=> dUDP. Reaction R02018 (NIASO_13220, NIASO_19845, NIASO_13225), as in step 7 of module M00053.
(2) dUDP <=> dUTP. Reaction R02331 (NIASO_04635), as in step 8 of module M00053.
(3) dUTP => dUMP. dUTP + H2O <=> dUMP + Diphosphate (R02100, EC 3.6.1.23). Catalysed by dUTP diphosphatase: NIASO_11995.
(4) dUMP => dTMP. dUMP + 5,10-Methylenetetrahydrofolate <=> Dihydrofolate + dTMP (R02101, EC 2.1.1.45). Catalysed by thymidylate synthase: NIASO_03735.
(5) dTMP => dTDP. Reaction R02094. No gene is listed for this step.
(6) dTDP <=> dTTP. ATP + dTDP <=> ADP + dTTP (R02093, EC 2.7.4.6). Catalysed by nucleoside-diphosphate kinase: NIASO_04635.

Guanine ribonucleotide degradation, GMP => Urate (module M00959, partly present)
(1) GMP => Guanosine. GMP + H2O <=> Guanosine + Orthophosphate (R01227, EC 3.1.3.5). Catalysed by 5'-nucleotidase: NIASO_09855; 5'/3'-nucleotidase: NIASO_18525.
(2) Guanosine <=> Guanine. Guanosine + Orthophosphate <=> Guanine + alpha-D-Ribose 1-phosphate (R02147, EC 2.4.2.1). Catalysed by purine-nucleoside phosphorylase: NIASO_00215.
(3) Guanine => Xanthine. Reaction R01676. No gene is listed for this step.
(4) Xanthine => Urate. Reaction R02103 or R02107. No gene is listed for this step.

Further reactions
IMP => Inosine. IMP + H2O <=> Inosine + Orthophosphate (R01126, EC 3.1.3.5). Catalysed by 5'-nucleotidase: NIASO_09855; 5'/3'-nucleotidase: NIASO_18525.
AMP => Adenosine. AMP + H2O <=> Adenosine + Orthophosphate (R00183, EC 3.1.3.5). Catalysed by 5'-nucleotidase: NIASO_09855; 5'/3'-nucleotidase: NIASO_18525.
Inosine <=> Hypoxanthine. Inosine + Orthophosphate <=> Hypoxanthine + alpha-D-Ribose 1-phosphate (R01863, EC 2.4.2.1). Catalysed by purine-nucleoside phosphorylase: NIASO_00215.
AMP => Adenine. AMP + H2O <=> Adenine + D-Ribose 5-phosphate (R00182, EC 3.2.2.4). Catalysed by AMP nucleosidase: NIASO_12030.
Adenine => Hypoxanthine. Adenine + H2O <=> Hypoxanthine + Ammonia (R01244, EC 3.5.4.2). Catalysed by adenine deaminase: NIASO_12855.
Hypoxanthine => IMP. IMP + Diphosphate <=> Hypoxanthine + 5-Phospho-alpha-D-ribose 1-diphosphate (R01132, EC 2.4.2.8). Catalysed by hypoxanthine phosphoribosyltransferase: NIASO_09920.
dGMP => Deoxyguanosine. dGMP + H2O <=> Deoxyguanosine + Orthophosphate (R01968, EC 3.1.3.5). Catalysed by 5'-nucleotidase: NIASO_09855; 5'/3'-nucleotidase: NIASO_18525.
Deoxyguanosine <=> Guanine. Deoxyguanosine + Orthophosphate <=> Guanine + 2-Deoxy-D-ribose 1-phosphate (R01969, EC 2.4.2.1). Catalysed by purine-nucleoside phosphorylase: NIASO_00215.
Guanine => GMP. GMP + Diphosphate <=> Guanine + 5-Phospho-alpha-D-ribose 1-diphosphate (R01229, EC 2.4.2.8). Catalysed by hypoxanthine phosphoribosyltransferase: NIASO_09920.
dGMP <=> dGDP. ATP + dGMP <=> ADP + dGDP (R02090, EC 2.7.4.8). Catalysed by guanylate kinase: NIASO_17830.
Uracil => UMP. UMP + Diphosphate <=> Uracil + 5-Phospho-alpha-D-ribose 1-diphosphate (R00966, EC 2.4.2.9). Catalysed by uracil phosphoribosyltransferase: NIASO_11030; pyrimidine operon attenuation protein / uracil phosphoribosyltransferase: NIASO_00860, NIASO_09505.
UMP => Uridine. UMP + H2O <=> Uridine + Orthophosphate (R00963, EC 3.1.3.5). Catalysed by 5'-nucleotidase: NIASO_09855; 5'/3'-nucleotidase: NIASO_18525.
Uridine <=> Uracil. Uridine + Orthophosphate <=> Uracil + alpha-D-Ribose 1-phosphate (R01876, EC 2.4.2.3). Catalysed by uridine phosphorylase: NIASO_07380.
CMP => Cytidine. CMP + H2O <=> Cytidine + Orthophosphate (R00511, EC 3.1.3.5). Catalysed by 5'-nucleotidase: NIASO_09855; 5'/3'-nucleotidase: NIASO_18525.
CMP <=> CDP. ATP + CMP <=> ADP + CDP (R00512, EC 2.7.4.25). Catalysed by CMP/dCMP kinase: NIASO_00870.
Cytidine => Uridine. Cytidine + H2O <=> Uridine + Ammonia (R01878, EC 3.5.4.5). Catalysed by cytidine deaminase: NIASO_05515.
dCMP => dUMP. dCMP + H2O <=> dUMP + Ammonia (R01663, EC 3.5.4.12). Catalysed by dCMP deaminase: NIASO_09790.
dUMP => Deoxyuridine. dUMP + H2O <=> Deoxyuridine + Orthophosphate (R02102, EC 3.1.3.5). Catalysed by 5'-nucleotidase: NIASO_09855; 5'/3'-nucleotidase: NIASO_18525.
Deoxyuridine => dUMP. ATP + Deoxyuridine <=> ADP + dUMP (R02099, EC 2.7.1.21). Catalysed by thymidine kinase: NIASO_07805.
dCMP => Deoxycytidine. dCMP + H2O <=> Deoxycytidine + Orthophosphate (R01664, EC 3.1.3.5). Catalysed by 5'-nucleotidase: NIASO_09855; 5'/3'-nucleotidase: NIASO_18525.
Deoxycytidine => dCMP. ATP + Deoxycytidine <=> ADP + dCMP (R01666, EC 2.7.1.74). Catalysed by deoxyadenosine/deoxycytidine kinase: NIASO_11880.
dCMP <=> dCDP. ATP + dCMP <=> ADP + dCDP (R01665, EC 2.7.4.25). Catalysed by CMP/dCMP kinase: NIASO_00870.
Deoxycytidine => Deoxyuridine. Deoxycytidine + H2O <=> Deoxyuridine + Ammonia (R02485, EC 3.5.4.5). Catalysed by cytidine deaminase: NIASO_05515.
dTMP => Thymidine. dTMP + H2O <=> Thymidine + Orthophosphate (R01569, EC 3.1.3.5). Catalysed by 5'-nucleotidase: NIASO_09855; 5'/3'-nucleotidase: NIASO_18525.
Thymidine => dTMP. ATP + Thymidine <=> ADP + dTMP (R01567, EC 2.7.1.21). Catalysed by thymidine kinase: NIASO_07805.
dTTP => dTMP. dTTP + H2O <=> dTMP + Diphosphate (R11323, EC 3.6.1.-). Catalysed by nucleoside triphosphate pyrophosphatase: NIASO_05695.
Adenosine <=> Adenine. Adenosine + Orthophosphate <=> Adenine + alpha-D-Ribose 1-phosphate (R01561, EC 2.4.2.1). Catalysed by purine-nucleoside phosphorylase: NIASO_00215.
Xanthine => Xanthosine 5'-phosphate. Xanthosine 5'-phosphate + Diphosphate <=> Xanthine + 5-Phospho-alpha-D-ribose 1-diphosphate (R02142, EC 2.4.2.8). Catalysed by hypoxanthine phosphoribosyltransferase: NIASO_09920.
Xanthosine 5'-phosphate => Xanthosine. Xanthosine 5'-phosphate + H2O <=> Xanthosine + Orthophosphate (R02719, EC 3.1.3.5). Catalysed by 5'-nucleotidase: NIASO_09855; 5'/3'-nucleotidase: NIASO_18525.
Xanthosine <=> Xanthine. Xanthosine + Orthophosphate <=> Xanthine + alpha-D-Ribose 1-phosphate (R02297, EC 2.4.2.1). Catalysed by purine-nucleoside phosphorylase: NIASO_00215.
UTP => UMP. UTP + H2O <=> UMP + Diphosphate (R00662, EC 3.6.1.-). Catalysed by nucleoside triphosphate pyrophosphatase: NIASO_05695.
CTP => CMP. CTP + H2O <=> CMP + Diphosphate (R00515, EC 3.6.1.-). Catalysed by nucleoside triphosphate pyrophosphatase: NIASO_05695.
XTP => Xanthosine 5'-phosphate. XTP + H2O <=> Xanthosine 5'-phosphate + Diphosphate (R02720, EC 3.6.1.66). Catalysed by XTP/dITP diphosphohydrolase: NIASO_09475.
dIDP <=> dITP. ATP + dIDP <=> ADP + dITP (R03530, EC 2.7.4.6). Catalysed by nucleoside-diphosphate kinase: NIASO_04635.
dITP => 2'-Deoxyinosine 5'-phosphate. dITP + H2O <=> 2'-Deoxyinosine 5'-phosphate + Diphosphate (R03531, EC 3.6.1.66). Catalysed by XTP/dITP diphosphohydrolase: NIASO_09475.
2'-Deoxyinosine 5'-phosphate => Deoxyinosine. 2'-Deoxyinosine 5'-phosphate + H2O <=> Deoxyinosine + Orthophosphate (R12958, EC 3.1.3.5). Catalysed by 5'-nucleotidase: NIASO_09855; 5'/3'-nucleotidase: NIASO_18525.
Deoxyinosine <=> Hypoxanthine. Deoxyinosine + Orthophosphate <=> Hypoxanthine + 2-Deoxy-D-ribose 1-phosphate (R02748, EC 2.4.2.1). Catalysed by purine-nucleoside phosphorylase: NIASO_00215.
IDP <=> ITP. ATP + IDP <=> ADP + ITP (R00722, EC 2.7.4.6). Catalysed by nucleoside-diphosphate kinase: NIASO_04635.
dAMP <=> dADP. ATP + dAMP <=> ADP + dADP (R01547, EC 2.7.4.3). Catalysed by adenylate kinase: NIASO_14595, NIASO_17440.
dAMP => Deoxyadenosine. dAMP + H2O <=> Deoxyadenosine + Orthophosphate (R02088, EC 3.1.3.5). Catalysed by 5'-nucleotidase: NIASO_09855; 5'/3'-nucleotidase: NIASO_18525.
Deoxyadenosine => dAMP. ATP + Deoxyadenosine <=> ADP + dAMP (R02089, EC 2.7.1.76). Catalysed by deoxyadenosine/deoxycytidine kinase: NIASO_11880.
Deoxyadenosine <=> Adenine. Deoxyadenosine + Orthophosphate <=> Adenine + 2-Deoxy-D-ribose 1-phosphate (R02557, EC 2.4.2.1). Catalysed by purine-nucleoside phosphorylase: NIASO_00215.

Modules complete in this genome
Adenine ribonucleotide biosynthesis, IMP => ADP,ATP (M00049)
Guanine ribonucleotide biosynthesis, IMP => GDP,GTP (M00050)
Pyrimidine ribonucleotide biosynthesis, UMP => UDP/UTP,CDP/CTP (M00052)
Deoxyribonucleotide biosynthesis, ADP/GDP/CDP/UDP => dATP/dGTP/dCTP/dUTP (M00053)
